Reactions with no subsystem in Edwardsiella tarda (strain FL6-60)
Subsystem of Path2Models BMID000000142053, a genome-scale metabolic model of Edwardsiella tarda (strain FL6-60). It holds 17 reactions and 49 genes.

reaction | equation | compartment | EC | gene rule | PMID
MNXR56677_i: succinate:acceptor oxidoreductase | AH2 + fumarate(2-) <-> succinate(2-) + an oxidized electron acceptor | intracellular | 1.3.99.1 | ETAF_0289 or ETAF_0290 or ETAF_0291 or ETAF_0292 or ETAF_2326 or ETAF_2327 or ETAF_2328 or ETAF_2329 | -
MNXR15807_i: O3-acetyl-L-serine:thiosulfate 2-amino-2-carboxyethyltransferase (reducing, L-cysteine-forming) | H(+) + thioredoxin + trioxidosulfanidosulfate(1-) + O-acetyl-L-serine zwitterion <-> thioredoxin disulfide + acetate + L-cysteine zwitterion + HSO(3)(-) | intracellular | 2.5.1.47, 2.5.1.49, 4.2.99.8 | ETAF_1059 | -
MNXR1171_i: citrate oxaloacetate-lyase (forming acetate from the pro-S carboxymethyl group of citrate) | citrate <-> acetate + oxaloacetate | intracellular | 4.1.3.6 | ETAF_0194 or ETAF_0195 or ETAF_0196 or ETAF_2330 | -
MNXR4427_i: methanol:hydrogen-peroxide oxidoreductase | 2 H2O + formaldehyde <-> methanol + hydrogen peroxide | intracellular | 1.11.1.21, 1.11.1.6, 1.11.1.7 | ETAF_1272 or ETAF_0832 | -
MNXR14767_i: Cystathionine L-homocysteine-lyase (deaminating) | H2O + cystathionine <-> homocysteine zwitterion + NH4(+) + pyruvate | intracellular | 4.4.1.8 | ETAF_0905 or ETAF_0983 or ETAF_1323 | -
MNXR56370_i: 2-Acetolactate pyruvate-lyase (carboxylating) | pyruvate + 2-Hydroxyethyl-ThPP <-> H(+) + 2-acetyllactate + Thiamine diphosphate | intracellular | 2.2.1.6 | ETAF_0061 or ETAF_0062 or ETAF_0570 or ETAF_0571 | -
MNXR4132_i: pyruvate:NAD+ 2-oxidoreductase (CoA-acetylating) | CoA + pyruvate + NAD(+) <-> NADH(2-) + CO(2) + acetyl-CoA(4-) | intracellular | 1.2.1.-, 1.2.1.51, 1.2.4.1, 1.8.1.4, 2.3.1.12 | ETAF_0403 or ETAF_0604 or ETAF_0605 or ETAF_0606 or ETAF_0837 or ETAF_0850 or ETAF_1974 or ETAF_3140 | -
MNXR48676_i: Acetyl-CoA:carbon-dioxide ligase (ADP-forming) | acetyl-CoA(4-) + Carboxybiotin-carboxyl-carrier protein <-> malonyl-CoA(5-) + Holo-[carboxylase] | intracellular | 6.4.1.2 | ETAF_0695 or ETAF_2183 or ETAF_2839 or ETAF_2840 | -
MNXR48675_i: biotin-carboxyl-carrier-protein:carbon-dioxide ligase (ADP-forming) | ATP + bicarbonate + Holo-[carboxylase] <-> Carboxybiotin-carboxyl-carrier protein + ADP + phosphate | intracellular | 6.3.4.14 | ETAF_2840 or ETAF_0695 or ETAF_2183 or ETAF_2839 | -
MNXR595_i: 2-Oxoglutarate dehydrogenase complex | CoA + 2-oxoglutarate + NAD(+) <-> NADH(2-) + CO(2) + succinyl-CoA(5-) | intracellular | 1.2.1.52, 1.2.4.2, 1.8.1.4, 2.3.1.61 | ETAF_0606 or ETAF_2324 or ETAF_2325 or ETAF_3140 | -
MNXR48458_i: 2-oxoglutarate:[dihydrolipoyllysine-residue succinyltransferase]-lipoyllysine 2-oxidoreductase (decarboxylating, acceptor-succinylating) | 2 H(+) + 2-oxoglutarate + Enzyme N6-(lipoyl)lysine <-> CO(2) + [Dihydrolipoyllysine-residue succinyltransferase] S-succinyldihydrolipoyllysine | intracellular | 1.2.4.2 | ETAF_0606 or ETAF_2324 or ETAF_2325 or ETAF_3140 | -
MNXR55423_i: R09094 | H(+) + formate <-> CO(2) + H2 | intracellular | - | ETAF_2635 or ETAF_3025 or ETAF_3026 or ETAF_3027 or ETAF_3337 or ETAF_3338 | -
MNXR5662_i: RXN-13158.c | NAD(+) + (2R,3S)-3-isopropylmalate(2-) <-> NADH(2-) + CO(2) + 4-methyl-2-oxopentanoate | intracellular | 1.1.1.85 | ETAF_0566 | -
MNXR2968_i: L-Histidinol:NAD+ oxidoreductase | 3 H(+) + 2 NADH(2-) + L-histidine zwitterion <-> L-histidinol(1+) + H2O + 2 NAD(+) | intracellular | 1.1.1.23 | ETAF_2053 | -
MNXR30608_i: citrate hydroxymutase | isocitrate(3-) <-> citrate | intracellular | 4.2.1.3 | ETAF_0608 | -
MNXR6217_i: 3-isopropylmalate dehydratase | (2S)-2-isopropylmalate(2-) <-> (2R,3S)-3-isopropylmalate(2-) | intracellular | 4.2.1.33 | ETAF_0565 or ETAF_1836 or ETAF_0564 or ETAF_1791 | -
BIOMASS_REACTION | glycine + L-tyrosine zwitterion + L-aspartate(1-) + L-lysinium(1+) + L-threonine zwitterion + L-isoleucine zwitterion + L-leucine zwitterion + L-valine zwitterion + L-argininium(1+) + L-asparagine zwitterion + glutamate(1-) + L-glutamine zwitterion + L-proline + L-histidine zwitterion + L-alanine zwitterion + L-serine + L-cysteine zwitterion + L-methionine zwitterion + L-phenylalanine + L-tryptophan zwitterion + AMP + GMP(3-) + CMP + UMP(2-) + dAMP + dGMP(2-) + dCMP(2-) + dTMP + glycogen + ATP -> ADP + phosphate + biomass | biomass | - | - | -